# Phosphatidylethanolamine Biosynthesis PE(20:3(5Z,8Z,11Z)/15:0) (SMP0015492, PW016364)

Organism: Homo sapiens
Category: Metabolic

## Summary
Phosphatidylethanolamines (PE) are a class of phospholipids that incorporate a phosphoric acid headgroup into a diacylglycerol backbone. They are the second most abundant phospholipid in eukaryotic cell membranes, and contrary to phosphatidylcholine, it is concentrated with phosphatidylserine in the cell membrane's inner leaflet. In Homo sapiens, there exist two phosphatidylethanolamine biosynthesis pathways. In the visualization, all enzymes that are dark green in colour are membrane-localized. The first pathway synthesizes phosphatidylethanolamine from ethanolamine via the Kennedy pathway. First, the cytosol-localized enzyme choline/ethanolamine kinase catalyzes the conversion of choline into phosphocholine. Second, choline-phosphate cytidylyltransferase, localized to the endoplasmic reticulum membrane, catalyzes the conversion of phosphocholine to CDP-choline. Last, choline/ethanolaminephosphotransferase catalyzes phosphatidylcholine biosynthesis from CDP-choline. It requires either magnesium or manganese ions as cofactors. Phosphatidylethanolamine is also synthesized from phosphatidylserine at the mitochondrial inner membrane by phosphatidylserine decarboxylase. Phosphatidylserine, itself, is synthesized using a base-exchange reaction with phosphatidylcholine. This reaction is catalyzed by phosphatidylserine synthase which is located in the endoplasmic reticulum membrane.

## Reactions and transport
1. Ethanolamine + Adenosine triphosphate => Adenosine diphosphate + Hydrogen Ion + O-Phosphoethanolamine; catalysed by Choline kinase alpha (CHKA); EC 2.7.1.82
2. Cytidine triphosphate + O-Phosphoethanolamine => CDP-Ethanolamine + Pyrophosphate; catalysed by Ethanolamine-phosphate cytidylyltransferase (PCYT2); EC 2.7.7.14
3. CDP-Ethanolamine + DG(20:3(5Z,8Z,11Z)/15:0/0:0) => Cytidine monophosphate + PE(20:3(5Z,8Z,11Z)/15:0); catalysed by Choline/ethanolaminephosphotransferase 1 (CEPT1)
4. PC(20:3(5Z,8Z,11Z)/15:0) + L-Serine => PS(20:3(5Z,8Z,11Z)/15:0) + Choline; catalysed by Phosphatidylserine synthase 1 (PTDSS1); EC 2.7.8.-
5. PS(20:3(5Z,8Z,11Z)/15:0) => PE(20:3(5Z,8Z,11Z)/15:0) + Carbon dioxide; catalysed by Phosphatidylserine decarboxylase proenzyme (PISD)

## Linked pathways
Phosphatidylcholine Biosynthesis via PC(20:3(5Z,8Z,11Z)/15:0)

## Proteins
Phosphatidylserine synthase 1 (PTDSS1, P48651); Phosphatidylserine decarboxylase proenzyme (PISD, Q9UG56); Ethanolamine-phosphate cytidylyltransferase (PCYT2, Q99447); Choline/ethanolaminephosphotransferase 1 (CEPT1, Q9Y6K0); Choline kinase alpha (CHKA, P35790)

## Metabolites
Adenosine diphosphate; Adenosine triphosphate; CDP-Ethanolamine; Carbon dioxide; Choline; Cytidine monophosphate; Cytidine triphosphate; DG(20:3(5Z,8Z,11Z)/15:0/0:0); Ethanolamine; Hydrogen Ion; L-Serine; O-Phosphoethanolamine; PC(20:3(5Z,8Z,11Z)/15:0); PE(20:3(5Z,8Z,11Z)/15:0); PS(20:3(5Z,8Z,11Z)/15:0); Pyrophosphate

## References
PMID 22791820, PMID 10893425, PMID 19915674, PMID 1618328, PMID 16554811, PMID 15489334, PMID 9083101, PMID 14702039